Pathway: 2-Oxocarboxylic acid metabolism - Tenericutes bacterium MO-XQ
KEGG pathway tbm01210
Organism: Tenericutes bacterium MO-XQ (Prokaryotes > Bacteria > Mycoplasmatota > unclassified Tenericutes)
Derived from the reference map by orthology, which does not show that the pathway is active here.
Class: Pathway map

[Pyruvate oxidation, pyruvate => acetyl-CoA (module M00307, complete in this genome)]
Step 1: Pyruvate + Thiamin diphosphate => 2-(alpha-Hydroxyethyl)thiamine diphosphate. Pyruvate + Thiamin diphosphate <=> 2-(alpha-Hydroxyethyl)thiamine diphosphate + CO2 (R00014, EC 1.2.4.1). Catalysed by pyruvate dehydrogenase E1 component subunit alpha: BK010_09840; pyruvate dehydrogenase E1 component subunit beta: BK010_09835.
Step 2: 2-(alpha-Hydroxyethyl)thiamine diphosphate + Enzyme N6-(lipoyl)lysine <=> [Dihydrolipoyllysine-residue acetyltransferase] S-acetyldihydrolipoyllysine + Thiamin diphosphate (R03270, EC 1.2.4.1). Catalysed by pyruvate dehydrogenase E1 component subunit alpha: BK010_09840; pyruvate dehydrogenase E1 component subunit beta: BK010_09835.
Step 3: [Dihydrolipoyllysine-residue acetyltransferase] S-acetyldihydrolipoyllysine => Acetyl-CoA + Enzyme N6-(dihydrolipoyl)lysine. Acetyl-CoA + Enzyme N6-(dihydrolipoyl)lysine <=> CoA + [Dihydrolipoyllysine-residue acetyltransferase] S-acetyldihydrolipoyllysine (R02569, EC 2.3.1.12). Catalysed by pyruvate dehydrogenase E2 component (dihydrolipoyllysine-residue acetyltransferase): BK010_09830.
  Alternative to steps 1-3: Pyruvate => Acetyl-CoA. Pyruvate + CoA + NAD+ <=> Acetyl-CoA + CO2 + NADH + H+ (R00209, EC 1.2.1.104). Catalysed by pyruvate dehydrogenase E1 component subunit alpha: BK010_09840; pyruvate dehydrogenase E1 component subunit beta: BK010_09835; dihydrolipoyl dehydrogenase: BK010_09825; pyruvate dehydrogenase E2 component (dihydrolipoyllysine-residue acetyltransferase): BK010_09830. Alternatively: 2 Reduced ferredoxin + Acetyl-CoA + CO2 + 2 H+ <=> 2 Oxidized ferredoxin + Pyruvate + CoA (R01196, EC 1.2.7.1, 1.2.7.11). Catalysed by 2-oxoglutarate/2-oxoacid ferredoxin oxidoreductase subunit alpha: BK010_07095; 2-oxoglutarate/2-oxoacid ferredoxin oxidoreductase subunit beta: BK010_07090; pyruvate-ferredoxin/flavodoxin oxidoreductase: BK010_08165, BK010_08675. Alternatively: Pyruvate + CoA + Oxidized flavodoxin <=> Acetyl-CoA + CO2 + Reduced flavodoxin (R10866, EC 1.2.8.1). Catalysed by pyruvate-ferredoxin/flavodoxin oxidoreductase: BK010_08165, BK010_08675.
Step 4: Enzyme N6-(dihydrolipoyl)lysine => Enzyme N6-(lipoyl)lysine. Enzyme N6-(dihydrolipoyl)lysine + NAD+ <=> Enzyme N6-(lipoyl)lysine + NADH + H+ (R07618, EC 1.8.1.4). Catalysed by dihydrolipoyl dehydrogenase: BK010_09825.

[Further reactions]
  3-Methyl-2-oxobutanoic acid <=> L-Valine. L-Valine + 2-Oxoglutarate <=> 3-Methyl-2-oxobutanoic acid + L-Glutamate (R01214, EC 2.6.1.42). Catalysed by branched-chain amino acid aminotransferase: BK010_04975.
  (S)-3-Methyl-2-oxopentanoic acid <=> L-Isoleucine. L-Isoleucine + 2-Oxoglutarate <=> (S)-3-Methyl-2-oxopentanoic acid + L-Glutamate (R02199, EC 2.6.1.42). Catalysed by branched-chain amino acid aminotransferase: BK010_04975.
  L-Aspartate => 4-Phospho-L-aspartate. ATP + L-Aspartate <=> ADP + 4-Phospho-L-aspartate (R00480, EC 2.7.2.4). Catalysed by aspartate kinase: BK010_09375.
  4-Phospho-L-aspartate => L-Aspartate 4-semialdehyde. L-Aspartate 4-semialdehyde + Orthophosphate + NADP+ <=> 4-Phospho-L-aspartate + NADPH + H+ (R02291, EC 1.2.1.11). Catalysed by aspartate-semialdehyde dehydrogenase: BK010_09380.
  2-Oxoglutarate => Succinyl-CoA. 2 Reduced ferredoxin + Succinyl-CoA + CO2 + 2 H+ <=> 2 Oxidized ferredoxin + 2-Oxoglutarate + CoA (R01197, EC 1.2.7.11, 1.2.7.3). Catalysed by 2-oxoglutarate/2-oxoacid ferredoxin oxidoreductase subunit alpha: BK010_07095; 2-oxoglutarate/2-oxoacid ferredoxin oxidoreductase subunit beta: BK010_07090; 2-oxoglutarate ferredoxin oxidoreductase subunit delta: BK010_07100; 2-oxoglutarate ferredoxin oxidoreductase subunit gamma: BK010_07085.
  2-Oxoglutarate => Succinyl-CoA. 2-Oxoglutarate + CoA + NAD+ <=> Succinyl-CoA + CO2 + NADH + H+ (R08549, EC 1.2.1.105). Catalysed by dihydrolipoyl dehydrogenase: BK010_09825.
  2-Oxoadipate => Glutaryl-CoA. 2-Oxoadipate + CoA + NAD+ <=> Glutaryl-CoA + CO2 + NADH + H+ (R01933, EC 1.2.1.-). Catalysed by dihydrolipoyl dehydrogenase: BK010_09825.
  3-Methyl-2-oxobutanoic acid => 2-Methylpropanoyl-CoA. 3-Methyl-2-oxobutanoic acid + CoA + NAD+ <=> 2-Methylpropanoyl-CoA + CO2 + NADH + H+ (R01210, EC 1.2.1.25). Catalysed by dihydrolipoyl dehydrogenase: BK010_09825.
  2-Oxobutanoate <=> (S)-2-Aminobutanoate. (S)-2-Aminobutanoate + 2-Oxoglutarate <=> 2-Oxobutanoate + L-Glutamate (R10991, EC 2.6.1.42). Catalysed by branched-chain amino acid aminotransferase: BK010_04975.
  (S)-3-Methyl-2-oxopentanoic acid => (S)-2-Methylbutanoyl-CoA. (S)-3-Methyl-2-oxopentanoic acid + CoA + NAD+ <=> (S)-2-Methylbutanoyl-CoA + CO2 + NADH + H+ (R03171, EC 1.2.1.25). Catalysed by dihydrolipoyl dehydrogenase: BK010_09825.
  4-Methyl-2-oxopentanoate <=> L-Leucine. L-Leucine + 2-Oxoglutarate <=> 4-Methyl-2-oxopentanoate + L-Glutamate (R01090, EC 2.6.1.42). Catalysed by branched-chain amino acid aminotransferase: BK010_04975.
  4-Methyl-2-oxopentanoate => 3-Methylbutanoyl-CoA. 4-Methyl-2-oxopentanoate + CoA + NAD+ <=> 3-Methylbutanoyl-CoA + CO2 + NADH + H+ (R01651, EC 1.2.1.25). Catalysed by dihydrolipoyl dehydrogenase: BK010_09825.
  Links 2-Oxo-5-methylthiopentanoic acid and Homomethionine. 2-Oxo-5-methylthiopentanoic acid + L-Amino acid <=> Homomethionine + 2-Oxo acid (R08622, EC 2.6.1.-). Catalysed by branched-chain amino acid aminotransferase: BK010_04975.
  Links 2-Oxo-6-methylthiohexanoic acid and Dihomomethionine. 2-Oxo-6-methylthiohexanoic acid + L-Amino acid <=> Dihomomethionine + 2-Oxo acid (R08626, EC 2.6.1.-). Catalysed by branched-chain amino acid aminotransferase: BK010_04975.

[Modules complete in this genome]
  Pyruvate oxidation, pyruvate => acetyl-CoA (M00307)
